One subsystem of Path2Models BMID000000140342, a genome-scale metabolic model of Corynebacterium resistens (strain DSM 45100 / JCM 12819 / GTC 2026): 1 reaction and 1 gene.
The model assigns no subsystems; reactions are grouped by the KEGG pathway of their KEGG reaction, so a group may be only a fragment of its pathway. Arrows are two-way because the pipeline did not curate directions.

reaction | equation | compartment | EC | gene rule | PMID
Linoleoyl-CoA,hydrogen-donor:oxygen oxidoreductase | 2 H2O + gamma-linolenate + an oxidized electron acceptor <-> AH2 + linoleate + dioxygen | intracellular | 1.14.19.-, 1.14.19.3 | CRES_1335 | -

Subsystem: Linoleic acid metabolism